One subsystem of GCA_000020225.1 (dienerlab/2026_strain_course), a genome-scale metabolic model of an organism or community that the file does not name: 7 reactions and 3 genes.

reaction | equation | compartment | EC | gene rule | PMID
ATP:sulfate adenylyltransferase | ATP + Sulfate <-> PPi + APS | cytosol | 2.7.7.4 | CP001071_1_1300 and CP001071_1_1301 | -
ATP:adenylylsulfate 3'-phosphotransferase | ATP + APS -> H+ + ADP + 3-phosphoadenylylsulfate | cytosol | 2.7.1.25 | CP001071_1_1300 | -
adenosine 3',5'-bisphosphate,sulfite:oxidized-thioredoxin oxidoreductase (3'-phosphoadenosine-5'-phosphosulfate -forming) | 3-phosphoadenylylsulfate + trdrd -> H+ + Adenosine 3-5-bisphosphate + Sulfite + trdox | cytosol | 1.8.4.8 | - | -
sulphite reductase | 6 H+ + Sulfite + 6 Reducedferredoxin -> 3 H2O + H2S + 6 Oxidizedferredoxin | cytosol | 1.8.7.1 | CP001071_1_1296 | -
phosphoadenylyl-sulfate reductase (glutaredoxin) | 3-phosphoadenylylsulfate + glutaredoxin (reduced) -> H+ + Adenosine 3-5-bisphosphate + Sulfite + glutaredoxin (oxidized) | cytosol | 1.8.4.8 | - | -
ATP:selenate adenylyltransferase | ATP + Selenate -> PPi + H+ + Adenylylselenate | cytosol | 2.7.7.4 | CP001071_1_1300 and CP001071_1_1301 | -
ATP:adenylylsulfate 3'-phosphotransferase | ATP + Adenylylselenate -> H+ + ADP + 3'-Phosphoadenylylselenate | cytosol | 2.7.1.25 | CP001071_1_1300 | -

Subsystem: PWY1ZNC-1